AGORA2 Salmonella enterica subsp enterica serovar Typhimurium str STm4: Plant polysaccharide degradation
Organism: Salmonella enterica subsp enterica serovar Typhimurium str STm4
6 reactions and 4 genes.

- Apigenin 7-O-beta-D-glucoside + UDP-apiose <=> Apigenin 7-O-[beta-D-apiosyl-(1->2)-beta-D-glucoside] + proton + UDP in the cytosol. UDP-apiose:apigenin 7-O-beta-D-glucoside 2-O-beta-D-apiofuranosyltransferase, encoded by B574_RS39975.
- Arabinotriose + 2 Water => 3 L-arabinose in the periplasm. arabinotriose arabinosidase, periplasmatic, no gene assigned.
- L-arabinose + ATP <=> ADP + beta-L-Arabinose 1-phosphate in the cytosol. ATP:L-arabinose 1-phosphotransferase, encoded by WP_000143970.1 or B574_RS28680.
- Water + Melibiose => D-Galactose + D-glucose in the cytosol. a-galactosidase (melibiose) (EC 3.2.1.22), encoded by B574_RS36165.
- Water + Stachyose <=> D-Galactose + Raffinose in the cytosol. a-galactosidase (stachyose) (EC 3.2.1.22), encoded by B574_RS36165.
- Water + Raffinose => D-Galactose + Sucrose in the cytosol. Raffinose galactohydrolase (EC 3.2.1.22), encoded by B574_RS36165.